KDO2-Lipid A biosynthesis in Aquifex aeolicus VF5
Subsystem of Aquifex aeolicus VF5 SEED model (Fxe/biomodels), a genome-scale metabolic model of Aquifex aeolicus VF5. It holds 10 reactions and 9 genes.

1. 2-Dehydro-3-deoxy-D-octonate-8-phosphate, EC 2.5.1.55
   H2O + Phosphoenolpyruvate + D-Arabinose5-phosphate -> Phosphate + H+ + 3-Deoxy-D-manno-octulosonate8-phosphate  (cytosol)
   Genes: peg.71

2. 3-Deoxy-D-manno-octulosonate-8-phosphate 8-phosphohydrolase, EC 3.1.3.45
   H2O + 3-Deoxy-D-manno-octulosonate8-phosphate -> Phosphate + H+ + KDO  (cytosol)
   Genes: peg.1504

3. CTP:3-deoxy-D-manno-octulosonate cytidylyltransferase, EC 2.7.7.38
   CTP + KDO -> PPi + CMP-KDO  (cytosol)
   Genes: peg.489

4. 3-deoxy-D-manno-octulosonic acid transferase, EC 2.-.-.-
   CMP-KDO + Lipid IV(A) <-> CMP + KDO-lipid IV(A)  (cytosol)
   Genes: peg.238

5. 3-deoxy-D-manno-octulosonic acid transferase, EC 2.-.-.-
   CMP-KDO + KDO-lipid IV(A) <-> CMP + kdo2-lipid iva  (cytosol)
   Genes: peg.238

6. (R)-3-Hydroxytetradecanoly-[acyl-carrier-protein]:UDP-N-acetyl-, EC 2.3.1.129
   UDP-N-acetylglucosamine + HMA -> UDP-3-O-(beta-hydroxymyristoyl)-N-acetylglucosamine + ACP  (cytosol)
   Genes: peg.437

7. UDP-3-O-acetylglucosamine deacetylase, EC 3.5.1.-
   H2O + UDP-3-O-(beta-hydroxymyristoyl)-N-acetylglucosamine <-> Acetate + UDP-3-O-(beta-hydroxymyristoyl)-D-glucosamine  (cytosol)
   Genes: peg.1229

8. UDP-3-O-(3-hydroxymyristoyl)glucosamine acyltransferase, EC 2.3.1.-
   UDP-3-O-(beta-hydroxymyristoyl)-D-glucosamine + HMA -> H+ + UDP-2,3-bis(3-hydroxytetradecanoyl)glucosamine + ACP  (cytosol)
   Genes: peg.392

9. UDP-2,3-bis(3-hydroxytetradecanoyl)-beta-D-glucosamine:2,3-bis-(3-, EC 2.4.1.182
   UDP-2,3-bis(3-hydroxytetradecanoyl)glucosamine + Lipid X <-> UDP + Lipid A disaccharide  (cytosol)
   Genes: peg.1000

10. ATP:2,3,2',3'-tetrakis(3-hydroxytetradecanoyl)-D-glucosaminyl-beta-, EC 2.7.1.130
   ATP + Lipid A disaccharide <-> ADP + Lipid IV(A)  (cytosol)
   Genes: peg.1153

Genes: peg.71, peg.1504, peg.489, peg.437, peg.1229, peg.392, peg.1000, peg.1153, peg.238